One subsystem of AGORA2 Escherichia coli KTE84, a genome-scale metabolic model of Escherichia coli KTE84, version 2.01: 16 reactions and 22 genes.

1. ATP:2-deoxy-5-hydroxymethylcytidine-5-diphosphate phosphotransferase
   2-Deoxy-5-hydroxymethylcytidine-5-diphosphate + ATP <=> 2-Deoxy-5-hydroxymethylcytidine-5-triphosphate + ADP  (cytosol)
   Genes: WP_000963841.1

2. Cytosine Deaminase, EC 3.5.4.1
   cytosine + H2O + H+ => Ammonium + uracil  (cytosol)
   Genes: WP_001298549.1 or A1W3_RS17020
   Rhea 20608; KEGG R00974; MetaNetX MNXR96927

3. Pyrimidine-Nucleoside Phosphorylase (Uracil), EC 2.4.2.2, 2.4.2.3
   phosphate + Uridine <=> alpha-D-Ribose 1-phosphate + uracil  (cytosol)
   Genes: WP_001593007.1 or A1W3_RS00170
   Rhea 24391; KEGG R01876; MetaNetX MNXR103377

4. dCTP aminohydrolase (dUMP-forming)
   dCTP + 2 H2O => dUMP + Ammonium + Diphosphate  (cytosol)
   Genes: A1W3_RS08610 or WP_000553553.1
   MetaNetX MNXR93919

5. 5-Nucleotidase (dUMP), EC 3.1.3.5, 3.1.3.89
   dUMP + H2O => Deoxyuridine + phosphate  (cytosol)
   Genes: (A1W3_RS20865 or A1W3_RS20855 or A1W3_RS20870 or A1W3_RS16410) or A1W3_RS05865
   Rhea 29358; KEGG R02102; MetaNetX MNXR102028

6. Dihydropyrimidinase (5, 6-Dihydrouracil), EC 3.5.2.2
   5,6-dihydrouracil + H2O => N-carbamoyl-beta-alaninate + H+  (cytosol)
   Genes: WP_001592613.1 or A1W3_RS19655
   Rhea 16124; KEGG R02269; MetaNetX MNXR97432

7. Dihydropyrimidinase (Dihydrothymine), EC 3.5.2.2
   5,6-dihydrothymine + H2O => 3-Ureidoisobutyrate + H+  (cytosol)
   Genes: WP_001592613.1 or A1W3_RS19655
   MetaNetX MNXR97433

8. DUTP Diphosphatase, EC 3.6.1.-, 3.6.1.23, 3.6.1.9
   dUTP + H2O => dUMP + H+ + Diphosphate  (cytosol)
   Genes: (A1W3_RS01390 or WP_000976066.1) or (WP_001305111.1 or A1W3_RS04310 or WP_000892317.1)
   Rhea 10251; KEGG R02100; MetaNetX MNXR97822

9. 5-Methylcytosine aminohydrolase, EC 3.5.4.1
   5-Methylcytosine + H2O + H+ => Ammonium + Thymine  (cytosol)
   Genes: A1W3_RS17020 or WP_001298549.1
   MetaNetX MNXR83288

10. Thymidine Phosphorylase, EC 2.4.2.2, 2.4.2.4
   phosphate + Thymidine <=> 2-Deoxy-D-ribose 1-phosphate + Thymine  (cytosol)
   Genes: A1W3_RS18720 or WP_000477811.1
   KEGG R01570; MetaNetX MNXR104887

11. 5-Nucleotidase (UMP), EC 3.1.3.5
   H2O + UMP => phosphate + Uridine  (cytosol)
   Genes: A1W3_RS20855 or A1W3_RS20870 or A1W3_RS16410 or A1W3_RS20865
   Rhea 29362; KEGG R00963; MetaNetX MNXR102032

12. 5-Nucleotidase (dCMP), EC 3.1.3.5, 3.1.3.89
   dCMP + H2O => Deoxycytidine + phosphate  (cytosol)
   Genes: A1W3_RS20865 or A1W3_RS16410 or A1W3_RS20870 or A1W3_RS20855
   Rhea 29366; KEGG R01664; MetaNetX MNXR102033

13. Deoxycytidine Deaminase, EC 3.5.4.5
   Deoxycytidine + H2O + H+ => Deoxyuridine + Ammonium  (cytosol)
   Genes: (WP_000553553.1 or A1W3_RS08610) or A1W3_RS16190
   Rhea 13436; KEGG R02485; MetaNetX MNXR97207

14. 5-Nucleotidase (CMP), EC 3.1.3.5, 3.1.3.91
   CMP + H2O => Cytidine + phosphate  (cytosol)
   Genes: A1W3_RS20865 or A1W3_RS20855 or A1W3_RS16410 or A1W3_RS20870
   Rhea 29370; KEGG R00511; MetaNetX MNXR102034

15. Cytidine Deaminase, EC 3.5.4.5
   Cytidine + H2O + H+ => Ammonium + Uridine  (cytosol)
   Genes: (WP_000553553.1 or A1W3_RS08610) or A1W3_RS16190
   Rhea 16072; KEGG R01878; MetaNetX MNXR97039

16. 5-Nucleotidase (dTMP), EC 3.1.3.35, 3.1.3.5, 3.1.3.89
   dTMP + H2O => phosphate + Thymidine  (cytosol)
   Genes: A1W3_RS20870 or A1W3_RS16410 or A1W3_RS20855 or A1W3_RS20865
   Rhea 11083; KEGG R01569; MetaNetX MNXR102035

Subsystem: Pyrimidine catabolism